TCA cycle in an organism or community that the file does not name
Subsystem of SRR9205684.asm1 (Gibbons-Lab/2021_microbiome_course_data), a genome-scale metabolic model of an organism or community that the file does not name. It holds 4 reactions and 9 genes.
The model file names no subsystems; reactions are grouped by the subsystem or pathway that their identifiers have in BiGG, VMH, KEGG or MetaCyc, so a group may be only a fragment of its pathway.

1. FRD5, EC 1.3.99.1
   Fumarate + Menaquinol 6 -> Menaquinone 6 + Succinate  (cytosol)
   MetaNetX MNXR99640

2. 2-oxoglutarate synthase (rev), EC 1.2.7.3
   2-Oxoglutarate + CoA + Oxidized ferredoxin -> H+ + CO2 + Reduced ferredoxin + Succinyl-CoA  (cytosol)
   Genes: k141_115_181 and k141_115_182
   MetaNetX MNXR102196

3. Pyruvate carboxylase, EC 6.4.1.1
   ATP + Bicarbonate + Pyruvate -> ADP + H+ + Oxaloacetate + Phosphate  (cytosol)
   Genes: k141_140_49 or k141_46_6 or k141_46_7 or k141_84_118 or (k141_140_49 and k141_46_6)
   Rhea 20844, 20845; KEGG R00344; MetaNetX MNXR102391

4. Pyruvate dehydrogenase (dihydrolipoamide dehydrogenase) reversible, EC 1.8.1.4
   Dihydrolipoamide + NAD+ -> H+ + Lipoamide + NADH  (cytosol)
   Genes: k141_100_69 or k141_111_90 or k141_96_217
   Rhea 33059, 33060; KEGG R01698; MetaNetX MNXR100066

Genes: k141_115_181, k141_115_182, k141_140_49, k141_46_6, k141_46_7, k141_84_118, k141_100_69, k141_111_90, k141_96_217